A KEGG organism pathway
Organism: Psychrobacter sp. AntiMn-1 (Prokaryotes > Bacteria > other Gammaproteobacteria > Psychrobacter)
The steps and any description are KEGG's general ones. This genome's genes are matched to them by orthology.

Reaction sequence 1
1) Phosphatidate => CDP-diacylglycerol. CTP + Phosphatidate <=> Diphosphate + CDP-diacylglycerol (R01799, EC 2.7.7.41). Catalysed by phosphatidate cytidylyltransferase: AOT82_2700.
2) CDP-diacylglycerol => Phosphatidylserine. CDP-diacylglycerol + L-Serine <=> CMP + Phosphatidylserine (R01800, EC 2.7.8.8). Catalysed by CDP-diacylglycerol---serine O-phosphatidyltransferase: AOT82_2537.
3) Phosphatidylserine => Phosphatidylethanolamine. Phosphatidylserine <=> Phosphatidylethanolamine + CO2 (R02055, EC 4.1.1.65). Catalysed by phosphatidylserine decarboxylase: AOT82_2145.

Further reactions
1,2-Diacyl-sn-glycerol => Phosphatidate. ATP + 1,2-Diacyl-sn-glycerol <=> ADP + Phosphatidate (R02240, EC 2.7.1.107). Catalysed by diacylglycerol kinase (ATP): AOT82_1035.
Phosphatidylcholine => 1-Acyl-sn-glycero-3-phosphocholine. Phosphatidylcholine + H2O <=> 1-Acyl-sn-glycero-3-phosphocholine + Fatty acid (R01315, EC 3.1.1.4). Catalysed by phospholipase A1/A2: AOT82_1500.
Phosphatidylcholine => 2-Acyl-sn-glycero-3-phosphocholine. Phosphatidylcholine + H2O <=> 2-Acyl-sn-glycero-3-phosphocholine + Fatty acid (R01316, EC 3.1.1.32). Catalysed by phospholipase A1/A2: AOT82_1500.
sn-Glycero-3-phosphocholine => sn-Glycerol 3-phosphate + Choline. sn-Glycero-3-phosphocholine + H2O <=> Choline + sn-Glycerol 3-phosphate (R01030, EC 3.1.4.46). Catalysed by glycerophosphoryl diester phosphodiesterase: AOT82_618, AOT82_2789.
sn-Glycerol 3-phosphate <=> Glycerone phosphate. sn-Glycerol 3-phosphate + NAD+ <=> Glycerone phosphate + NADH + H+ (R00842, EC 1.1.1.94). Catalysed by glycerol-3-phosphate dehydrogenase (NAD(P)+): AOT82_163.
sn-Glycerol 3-phosphate <=> Glycerone phosphate. sn-Glycerol 3-phosphate + NADP+ <=> Glycerone phosphate + NADPH + H+ (R00844, EC 1.1.1.94). Catalysed by glycerol-3-phosphate dehydrogenase (NAD(P)+): AOT82_163.
sn-Glycerol 3-phosphate => 1-Acyl-sn-glycerol 3-phosphate. sn-Glycerol 3-phosphate + Acyl-CoA <=> 1-Acyl-sn-glycerol 3-phosphate + CoA (R00851, EC 2.3.1.15). Catalysed by glycerol-3-phosphate O-acyltransferase: AOT82_1647.
Phosphatidylserine => 2-Acyl-sn-glycero-3-phosphoserine. Phosphatidylserine + H2O <=> 2-Acyl-sn-glycero-3-phosphoserine + Fatty acid (R04034, EC 3.1.1.32). Catalysed by phospholipase A1/A2: AOT82_1500.
Phosphatidylethanolamine => 1-Acyl-sn-glycero-3-phosphoethanolamine. Phosphatidylethanolamine + H2O <=> 1-Acyl-sn-glycero-3-phosphoethanolamine + Fatty acid (R02053, EC 3.1.1.4). Catalysed by phospholipase A1/A2: AOT82_1500.
sn-Glycero-3-phosphoethanolamine => Ethanolamine + sn-Glycerol 3-phosphate. sn-Glycero-3-phosphoethanolamine + H2O <=> Ethanolamine + sn-Glycerol 3-phosphate (R01470, EC 3.1.4.46). Catalysed by glycerophosphoryl diester phosphodiesterase: AOT82_618, AOT82_2789.
Phosphatidylethanolamine => 2-Acyl-sn-glycero-3-phosphoethanolamine. Phosphatidylethanolamine + H2O <=> 2-Acyl-sn-glycero-3-phosphoethanolamine + Fatty acid (R02054, EC 3.1.1.32). Catalysed by phospholipase A1/A2: AOT82_1500.
CDP-diacylglycerol => Phosphatidylglycerophosphate. CDP-diacylglycerol + sn-Glycerol 3-phosphate <=> CMP + Phosphatidylglycerophosphate (R01801, EC 2.7.8.5). Catalysed by CDP-diacylglycerol---glycerol-3-phosphate 3-phosphatidyltransferase: AOT82_1572.
Phosphatidylglycerophosphate => Phosphatidylglycerol. Phosphatidylglycerophosphate + H2O <=> Phosphatidylglycerol + Orthophosphate (R02029, EC 3.1.3.27). Catalysed by phosphatidylglycerophosphatase A: AOT82_1925.
Phosphatidylglycerol => Cardiolipin. 2 Phosphatidylglycerol <=> Cardiolipin + Glycerol (R07390, EC 2.7.8.-). Catalysed by cardiolipin synthase A/B: AOT82_2675.
Phosphatidylglycerol => Cardiolipin. Phosphatidylglycerol + Phosphatidylethanolamine <=> Cardiolipin + Ethanolamine (R11062, EC 2.7.8.-). Catalysed by cardiolipin synthase C: AOT82_823.

The pathway described above: Glycerophospholipid metabolism - Psychrobacter sp. AntiMn-1
KEGG pathway psya00564
Class: Metabolism > Lipid metabolism

Modules complete in this genome
Phosphatidylethanolamine (PE) biosynthesis, PA => PS => PE (M00093)
